One subsystem of 39777.0 (lanl/friendlyNets), a genome-scale metabolic model of Veillonella atypica: 3 reactions.
The model file names no subsystems; reactions are grouped by the subsystem or pathway that their identifiers have in BiGG, VMH, KEGG or MetaCyc, so a group may be only a fragment of its pathway.

1. RXN-8629, EC 1.8.1.4
   DIHYDROLIPOYL-GCVH + NAD → PROTEIN-LIPOYLLYSINE + NADH + H+  (cytosol)

2. glycine:H-protein-lipoyllysine oxidoreductase (decarboxylating, acceptor-amino-methylating), EC 1.4.4.2
   Glycine + H+ + PROTEIN-LIPOYLLYSINE → CO2 + AMINOMETHYLDIHYDROLIPOYL-GCVH  (cytosol)

3. [protein]-8-S-aminomethyldihydrolipoyllysine:tetrahydrofolate aminomethyltransferase (ammonia-forming), EC 2.1.2.10
   AMINOMETHYLDIHYDROLIPOYL-GCVH + Tetrahydrofolate → NH3 + 5-10-Methylenetetrahydrofolate + DIHYDROLIPOYL-GCVH  (cytosol)

Subsystem: glycine biosynthesis II